Cardiolipin Biosynthesis CL(22:6(4Z,7Z,10Z,13Z,16Z,19Z)/20:5(5Z,8Z,11Z,14Z,17Z)/18:0/18:2(9Z,12Z)) (SMP0338594)

Organism: Mus musculus
Category: Metabolite Pathway / Metabolic

Description
Cardiolipin (CL) is an important component of the inner mitochondrial membrane where it constitutes about 20% of the total lipid composition. It is essential for the optimal function of numerous enzymes that are involved in mitochondrial energy metabolism (Wikipedia). Cardiolipin biosynthesis occurs mainly in the mitochondria, but there also exists an alternative synthesis route for CDP-diacylglycerol that takes place in the endoplasmic reticulum. This second route may supplement this pathway. All membrane-localized enzymes are coloured dark green in the image. First, dihydroxyacetone phosphate (or glycerone phosphate) from glycolysis is used by the cytosolic enzyme glycerol-3-phosphate dehydrogenase [NAD(+)] to synthesize sn-glycerol 3-phosphate. Second, the mitochondrial outer membrane enzyme glycerol-3-phosphate acyltransferase esterifies an acyl-group to the sn-1 position of sn-glycerol 3-phosphate to form 1-acyl-sn-glycerol 3-phosphate (lysophosphatidic acid or LPA). Third, the enzyme 1-acyl-sn-glycerol-3-phosphate acyltransferase converts LPA into phosphatidic acid (PA or 1,2-diacyl-sn-glycerol 3-phosphate) by esterifying an acyl-group to the sn-2 position of the glycerol backbone. PA is then transferred to the inner mitochondrial membrane to continue cardiolipin synthesis. Fourth, magnesium-dependent phosphatidate cytidylyltransferase catalyzes the conversion of PA into CDP-diacylglycerol. Fifth, CDP-diacylglycerol--glycerol-3-phosphate 3-phosphatidyltransferase synthesizes phosphatidylglycerophosphate (PGP). Sixth, phosphatidylglycerophosphatase and protein-tyrosine phosphatase dephosphorylates PGP to form phosphatidylglycerol (PG). Last, cardiolipin synthase catalyzes the synthesis of cardiolipin by transferring a phosphatidyl group from a second CDP-diacylglycerol to PG. It requires a divalent metal cation cofactor.

Reactions among these elements
1. Dihydroxyacetone phosphate + NADH => Glycerol 3-phosphate + NAD; enzyme: Glycerol-3-phosphate dehydrogenase [NAD(+)], cytoplasmic (Gpd1)
2. Docosahexaenoyl-CoA + Glycerol 3-phosphate => Coenzyme A + LysoPA(22:6(4Z,7Z,10Z,13Z,16Z,19Z)/0:0); enzyme: Glycerol-3-phosphate acyltransferase (Gpam)

Proteins
Glycerol-3-phosphate dehydrogenase [NAD(+)], cytoplasmic (Gpd1, P13707); Glycerol-3-phosphate dehydrogenase [NAD(+)], cytoplasmic (Gpd1, Q5DTS5); 1-Acyl-sn-glycerol-3-phosphate acyltransferase epsilon (Agpat5, Q9D1E8); 1-acyl-sn-glycerol-3-phosphate acyltransferase epsilon (Agpat5, Q8CGN6); Phosphatidate cytidylyltransferase 2 (Cds2, Q99L43); Phosphatidate cytidylyltransferase 2 (Cds2, Q6NSU1); CDP-diacylglycerol--glycerol-3-phosphate 3-phosphatidyltransferase, mitochondrial (Pgs1, Q8BHF7); CDP-diacylglycerol--glycerol-3-phosphate 3-phosphatidyltransferase, mitochondrial (Pgs1, Q8R4R7); Phosphatidylglycerophosphatase and protein-tyrosine phosphatase 1 (Ptpmt1, Q66GT5); Phosphatidylglycerophosphatase and protein-tyrosine phosphatase 1 (Ptpmt1, Q9D622); Glycerol-3-phosphate acyltransferase; Cardiolipin synthase

Genes in the diagram
Gpam, Crls1

Metabolites
CDP-DG(18:0/18:2(9Z,12Z)); Coenzyme A; Cytidine monophosphate; Cytidine triphosphate; Dihydroxyacetone phosphate; Docosahexaenoyl-CoA; Eicosapentaenoyl-CoA; Glycerol 3-phosphate; Hydrogen Ion; LysoPA(22:6(4Z,7Z,10Z,13Z,16Z,19Z)/0:0); NAD; NADH; PA(22:6(4Z,7Z,10Z,13Z,16Z,19Z)/20:5(5Z,8Z,11Z,14Z,17Z)); PG(16:0/16:0); Phosphate; Pyrophosphate; Water

References
PMID 3027100, PMID 3755721, PMID 3015943, PMID 1721057, PMID 16682971, PMID 16141072